Reactions with no subsystem in Staphylococcus epidermidis ATCC 12228
Subsystem of EMBL GEMs Staphylococcus epidermidis ATCC 12228, a genome-scale metabolic model of Staphylococcus epidermidis ATCC 12228. It holds 6 reactions and 4 genes.

1. NAD(P)H-flavin oxidoreductase (FLDO), EC 1.5.1.39
   Reduced FMN + Nicotinamide adenine dinucleotide phosphate → FMN + H+ + Nicotinamide adenine dinucleotide phosphate - reduced  (cytosol)
   Genes: NP_763885.1

2. Hydroxymethylglutaryl CoA synthase (ir) (HMGCOASi), EC 2.3.3.10
   Acetoacetyl-CoA + Acetyl-CoA + H2O → Coenzyme A + H+ + Hydroxymethylglutaryl CoA  (cytosol)
   Genes: NP_765665.1

3. Hydroxymethylglutaryl CoA reductase (ir) (HMGCOARi), EC 1.1.1.34
   2 H+ + 2 Nicotinamide adenine dinucleotide phosphate - reduced + Hydroxymethylglutaryl CoA → Coenzyme A + 2 Nicotinamide adenine dinucleotide phosphate + R Mevalonate  (cytosol)
   Genes: NP_765664.1

4. HOPNTAL3, EC 4.1.3.39
   4-Hydroxy-2-oxopentanoate → Acetaldehyde + Pyruvate  (cytosol)

5. Acetohydroxy acid isomeroreductase (KARA1i), EC 1.1.1.86
   (S)-2-Acetolactate + H+ + Nicotinamide adenine dinucleotide phosphate - reduced → (R)-2,3-Dihydroxy-3-methylbutanoate + Nicotinamide adenine dinucleotide phosphate  (cytosol)
   Genes: NP_765212.1

6. Biomass reaction (Growth)
   0.000215957 10-Formyltetrahydrofolate + 0.497466 L-Alanine + 0.000215957 S-Adenosyl-L-methionine + 0.286451 L-Arginine + 0.233442 L-Asparagine + 0.233442 L-Aspartate + 52.4155 ATP + 0.00504062 Calcium + 0.00504062 Chloride + 0.000557809 Coenzyme A + 9.68419e-05 Co2+ + 0.129292 CTP + 0.000686609 Cu2+ + 0.0886878 L-Cysteine + 0.0253397 DATP + 0.0261638 DCTP + 0.0261638 DGTP + 0.0253397 DTTP + 0.000215957 Flavin adenine dinucleotide oxidized + 0.00650293 Fe2+ + 0.00756142 Fe3+ + 0.254849 L-Glutamine + 0.254849 L-Glutamate + 0.59329 Glycine + 0.208303 GTP + 47.0666 H2O + 0.0917461 L-Histidine + 0.281354 L-Isoleucine + 0.189029 Potassium + 0.436303 L-Leucine + 0.332324 L-Lysine + 0.148832 L-Methionine + 0.00840103 Magnesium + 0.000215957 5,10-Methylenetetrahydrofolate + 0.000669178 Mn2+ + 9.68419e-05 Menaquinol 8 + 0.00177318 Nicotinamide adenine dinucleotide + 0.000432883 Nicotinamide adenine dinucleotide phosphate + 0.179414 L-Phenylalanine + 0.214074 L-Proline + 0.000215957 Pyridoxal 5'-phosphate + 0.000215957 Riboflavin + 0.208977 L-Serine + 0.004201 Sulfate + 0.000215957 5,6,7,8-Tetrahydrofolate + 0.000215957 Thiamine diphosphate + 0.245675 L-Threonine + 0.0550478 L-Tryptophan + 0.133541 L-Tyrosine + 0.0968419 Undecaprenyl-diphospho-N-acetylmuramoyl-(N-acetylglucosamine)-L-ala-D-glu-meso-2,6-diaminopimeloyl-D-ala-D-ala + 0.139553 UTP + 0.409798 L-Valine + 0.000330231 Zinc → 52.2462 ADP + 52.2462 H+ + 52.242 Phosphate + 0.749462 Diphosphate  (cytosol)